Glycolysis / Gluconeogenesis in an organism or community that the file does not name
Subsystem of bin79.mdl (vicru93/Community-scale-metabolic-modelling-in-AD), a genome-scale metabolic model of an organism or community that the file does not name. It holds 15 reactions and 30 genes.
The model file names no subsystems; reactions are grouped by the subsystem or pathway that their identifiers have in BiGG, VMH, KEGG or MetaCyc, so a group may be only a fragment of its pathway.

reaction | equation | compartment | EC | gene rule | PMID
ATP:oxaloacetate carboxy-lyase (transphosphorylating;phosphoenolpyruvate-forming) | ATP + Oxaloacetate → ADP + CO2 + Phosphoenolpyruvate | cytosol | 4.1.1.49 | bin79.fa_assembly.RAST.CDS.1048 and bin79.fa_assembly.RAST.CDS.1048_mRNA | -
2-phospho-D-glycerate hydro-lyase (phosphoenolpyruvate-forming) | 2-Phospho-D-glycerate ⇌ H2O + Phosphoenolpyruvate | cytosol | 4.2.1.11 | bin79.fa_assembly.RAST.CDS.1167 and bin79.fa_assembly.RAST.CDS.1167_mRNA | -
D-Glyceraldehyde-3-phosphate:NAD+ oxidoreductase(phosphorylating) | NAD + Phosphate + Glyceraldehyde3-phosphate ⇌ NADH + H+ + 1,3-Bisphospho-D-glycerate | cytosol | 1.2.1.59, 1.2.1.12 | bin79.fa_assembly.RAST.CDS.1677_mRNA and bin79.fa_assembly.RAST.CDS.1677 | -
ATP:3-phospho-D-glycerate 1-phosphotransferase | ATP + 3-Phosphoglycerate ⇌ ADP + 1,3-Bisphospho-D-glycerate | cytosol | 2.7.2.3 | bin79.fa_assembly.RAST.CDS.954 and bin79.fa_assembly.RAST.CDS.954_mRNA | -
3-Phospho-D-glyceroyl phosphate phosphohydrolase | H2O + 1,3-Bisphospho-D-glycerate → Phosphate + H+ + 3-Phosphoglycerate | cytosol | 3.6.1.7 | bin79.fa_assembly.RAST.CDS.1060 and bin79.fa_assembly.RAST.CDS.1060_mRNA | -
2-Phospho-D-glycerate 2,3-phosphomutase | 2-Phospho-D-glycerate ⇌ 3-Phosphoglycerate | cytosol | 5.4.2.12, 5.4.2.11, 5.4.2.1 | (bin79.fa_assembly.RAST.CDS.1163 and bin79.fa_assembly.RAST.CDS.1163_mRNA) or bin79.fa_assembly.RAST.CDS.1163 | -
D-glyceraldehyde-3-phosphate aldose-ketose-isomerase | Glyceraldehyde3-phosphate ⇌ Glycerone-phosphate | cytosol | 5.3.1.1 | bin79.fa_assembly.RAST.CDS.1145_mRNA and bin79.fa_assembly.RAST.CDS.1145 | -
acetyl-CoA:enzyme N6-(dihydrolipoyl)lysine S-acetyltransferase | CoA + S-Acetyldihydrolipoamide → Acetyl-CoA + Dihydrolipoamide | cytosol | 2.3.1.12 | bin79.fa_assembly.RAST.CDS.1415 and bin79.fa_assembly.RAST.CDS.1415_mRNA | -
Dihydrolipoamide:NAD+ oxidoreductase | NAD + Dihydrolipoamide ⇌ NADH + H+ + Lipoamide | cytosol | 1.8.1.4 | bin79.fa_assembly.RAST.CDS.797_mRNA and bin79.fa_assembly.RAST.CDS.797 | -
Ethanol:NAD+ oxidoreductase | NAD + Ethanol ⇌ NADH + H+ + Acetaldehyde | cytosol | 1.1.1.1, 1.1.1.71 | bin79.fa_assembly.RAST.CDS.1649_mRNA and bin79.fa_assembly.RAST.CDS.616 and bin79.fa_assembly.RAST.CDS.616_mRNA and bin79.fa_assembly.RAST.CDS.1649 | -
alpha-D-Glucose 1-phosphate 1,6-phosphomutase | Glucose-1-phosphate ⇌ D-glucose-6-phosphate | cytosol | 5.4.2.5, 5.4.2.2 | bin79.fa_assembly.RAST.CDS.614 | -
D-glucose-6-phosphate aldose-ketose-isomerase | D-glucose-6-phosphate ⇌ D-fructose-6-phosphate | cytosol | 5.3.1.9 | bin79.fa_assembly.RAST.CDS.792 and bin79.fa_assembly.RAST.CDS.792_mRNA | -
pyruvate:ferredoxin 2-oxidoreductase (CoA-acetylating) | CoA + Pyruvate + 2 Oxidizedferredoxin → CO2 + Acetyl-CoA + H+ + 2 Reducedferredoxin | cytosol | 1.2.7.1, 1.2.7.- | (bin79.fa_assembly.RAST.CDS.1778 and bin79.fa_assembly.RAST.CDS.1610) or (bin79.fa_assembly.RAST.CDS.1779 and bin79.fa_assembly.RAST.CDS.1611) or (bin79.fa_assembly.RAST.CDS.1780 and bin79.fa_assembly.RAST.CDS.1610) | -
phosphoglucose mutase | Glucose-1-phosphate ⇌ 6-O-phosphonato-alpha-D-glucopyranose | cytosol | 5.4.2.2 | bin79.fa_assembly.RAST.CDS.614 | -
pyruvate:thiamin diphosphate acetaldehydetransferase (decarboxylating) | Pyruvate + TPP + H+ → 2-Hydroxyethyl-ThPP + CO2 | cytosol | 1.2.4.1, 4.1.1.1, 2.2.1.6 | - | -

Genes: bin79.fa_assembly.RAST.CDS.1048, bin79.fa_assembly.RAST.CDS.1048_mRNA, bin79.fa_assembly.RAST.CDS.1677_mRNA, bin79.fa_assembly.RAST.CDS.1677, bin79.fa_assembly.RAST.CDS.1145_mRNA, bin79.fa_assembly.RAST.CDS.1145, bin79.fa_assembly.RAST.CDS.1415, bin79.fa_assembly.RAST.CDS.1415_mRNA, bin79.fa_assembly.RAST.CDS.954, bin79.fa_assembly.RAST.CDS.954_mRNA, bin79.fa_assembly.RAST.CDS.1163, bin79.fa_assembly.RAST.CDS.1163_mRNA, bin79.fa_assembly.RAST.CDS.1060, bin79.fa_assembly.RAST.CDS.1060_mRNA, bin79.fa_assembly.RAST.CDS.1649_mRNA, bin79.fa_assembly.RAST.CDS.616, bin79.fa_assembly.RAST.CDS.616_mRNA, bin79.fa_assembly.RAST.CDS.1649, bin79.fa_assembly.RAST.CDS.1167, bin79.fa_assembly.RAST.CDS.1167_mRNA, bin79.fa_assembly.RAST.CDS.614, bin79.fa_assembly.RAST.CDS.792, bin79.fa_assembly.RAST.CDS.792_mRNA, bin79.fa_assembly.RAST.CDS.797_mRNA, bin79.fa_assembly.RAST.CDS.797, bin79.fa_assembly.RAST.CDS.1778, bin79.fa_assembly.RAST.CDS.1610, bin79.fa_assembly.RAST.CDS.1779, bin79.fa_assembly.RAST.CDS.1611, bin79.fa_assembly.RAST.CDS.1780